Glycerophospholipid metabolism in Streptococcus agalactiae MRI Z1 205
Subsystem of AGORA2 Streptococcus agalactiae MRI Z1 205, a genome-scale metabolic model of Streptococcus agalactiae MRI Z1 205, version 2.01. It holds 132 reactions and 43 genes.

1. 14-methyl-hexa-decanoyl-ACP[acyl-carrier-protein] transferase, EC 2.3.1.180
   14-methyl-hexa-decanoyl-ACP + CoA <-> acyl carrier protein + fa12coa,Anteiso-C17:0 CoA Anteisoheptadecanoyl-CoA  (cytosol)
   Genes: fabD [WP_001044779.1] or SAG0118_RS0100350
   MetaNetX MNXR53361

2. 2-methylbutanoyl-CoA[acyl-carrier-protein] transferase, EC 2.3.1.180
   2-methylbutanoyl-CoA(4-) + acyl carrier protein <-> 2-methylbutanoyl-ACP,2-methylbutyryl-ACP + CoA  (cytosol)
   Genes: fabD [WP_001044779.1] or SAG0118_RS0100350
   MetaNetX MNXR53357

3. 12-methyl-tetra-decanoyl-ACP[acyl-carrier-protein] transferase, EC 2.3.1.180
   12-methyl-tetra-decanoyl-ACP + CoA <-> acyl carrier protein + fa4coa,Anteiso-C15:0 CoA Anteisopentadecanoyl-CoA  (cytosol)
   Genes: SAG0118_RS0100350 or fabD [WP_001044779.1]
   MetaNetX MNXR53360

4. 2-methylpropionyl-CoA[acyl-carrier-protein] transferase, EC 2.3.1.180
   acyl carrier protein + isobutyryl-CoA(4-) <-> 2-methylpropionyl-ACP,isobutyryl-ACP + CoA  (cytosol)
   Genes: fabD [WP_001044779.1] or SAG0118_RS0100350
   MetaNetX MNXR53359

5. 14-methyl-pentadecanoyl-ACP[acyl-carrier-protein] transferase, EC 2.3.1.180
   14-methyl-pentadecanoyl-ACP + CoA <-> acyl carrier protein + fa6coa,Iso-C16:0 CoA Isohexadecanoyl-CoA  (cytosol)
   Genes: SAG0118_RS0100350 or fabD [WP_001044779.1]
   MetaNetX MNXR53365

6. 15-methyl-hexa-decanoyl-ACP[acyl-carrier-protein] transferase, EC 2.3.1.180
   15-methyl-hexa-decanoyl-ACP + CoA <-> acyl carrier protein + fa11coa, Iso-C17:0 CoA Isoheptadecanoyl-CoA  (cytosol)
   Genes: fabD [WP_001044779.1] or SAG0118_RS0100350
   MetaNetX MNXR53363

7. 13-methyl-tetra-decanoyl-ACP[acyl-carrier-protein] transferase, EC 2.3.1.180
   13-methyl-tetra-decanoyl-ACP + CoA <-> acyl carrier protein + fa3coa,Iso-C15:0 CoA Isopentadecanoyl-CoA  (cytosol)
   Genes: SAG0118_RS0100350 or fabD [WP_001044779.1]
   MetaNetX MNXR53362

8. 12-methyl-tridecanoyl-ACP[acyl-carrier-protein] transferase, EC 2.3.1.180
   12-methyl-tridecanoyl-ACP + CoA <-> acyl carrier protein + fa1coa,Iso-C14:0 CoA Isotetradecanoyl-CoA  (cytosol)
   Genes: SAG0118_RS0100350 or fabD [WP_001044779.1]
   MetaNetX MNXR53364

9. 3-methylbutanoyl-CoA[acyl-carrier-protein] transferase, EC 2.3.1.180
   acyl carrier protein + Isovaleryl-CoA <-> 3-methylbutanoyl-ACP,isovaleryl-ACP + CoA  (cytosol)
   Genes: SAG0118_RS0100350 or fabD [WP_001044779.1]
   MetaNetX MNXR53358

10. hexadecanoyl-ACP[acyl-carrier-protein] transferase, EC 2.3.1.180
   CoA + Palmitoyl-ACP (n-C16:0ACP) <-> acyl carrier protein + Palmitoyl-CoA (n-C16:0CoA)  (cytosol)
   Genes: fabD [WP_001044779.1] or SAG0118_RS0100350
   MetaNetX MNXR78083

11. stearyl-ACP[acyl-carrier-protein] transferase, EC 2.3.1.180
   CoA + Octadecanoyl-ACP (n-C18:0ACP) <-> acyl carrier protein + Stearoyl-CoA (n-C18:0CoA)  (cytosol)
   Genes: SAG0118_RS0100350 or fabD [WP_001044779.1]
   MetaNetX MNXR53368

12. tetradecanoyl-ACP[acyl-carrier-protein] transferase, EC 2.3.1.180
   CoA + Myristoyl-ACP (n-C14:0ACP) <-> acyl carrier protein + Tetradecanoyl-CoA (n-C14:0CoA)  (cytosol)
   Genes: SAG0118_RS0100350 or fabD [WP_001044779.1]
   MetaNetX MNXR53366

13. myristoyl-1-acylglycerol-3-phosphate O-acyltransferase, EC 2.3.1.51
   1-tetradecanoyl-sn-glycerol 3-phosphate + Tetradecanoyl-CoA (n-C14:0CoA) -> CoA + 1,2-ditetradecanoyl-sn-glycerol 3-phosphate  (cytosol)
   Genes: SAG0118_RS0105745
   MetaNetX MNXR94333

14. CDP-diacylglycerol synthetase (n-C14:0), EC 2.7.7.41
   CTP + H+ + 1,2-ditetradecanoyl-sn-glycerol 3-phosphate -> CDP-1,2-ditetradecanoylglycerol + Diphosphate  (cytosol)
   Genes: SAG0118_RS0106820 or WP_000664688.1
   MetaNetX MNXR82152

15. Phosphatidylglycerol synthase (n-C14:0), EC 2.7.8.5
   CDP-1,2-ditetradecanoylglycerol + Glycerol 3-phosphate -> CMP + H+ + Phosphatidylglycerophosphate (ditetradecanoyl, n-C14:0)  (cytosol)
   Genes: SAG0118_RS0107910 or SAG0118_RS0103440 or WP_000239225.1
   MetaNetX MNXR69693

16. phosphatidylglycerol phosphate phosphatase (n-C14:0), EC 3.1.3.27
   H2O + Phosphatidylglycerophosphate (ditetradecanoyl, n-C14:0) -> Phosphatidylglycerol (ditetradecanoyl, n-C14:0) + phosphate  (cytosol)
   Genes: SAG0118_RS0102945
   MetaNetX MNXR94243

17. myristoyl-cardiolipin synthase, EC 2.7.8.-
   2 Phosphatidylglycerol (ditetradecanoyl, n-C14:0) <-> cardiolipin (tetratetradecanoyl, n-C14:0) + Glycerol  (cytosol)
   Genes: SAG0118_RS0109745
   MetaNetX MNXR94338

18. palmitoyl-cardiolipin synthase, EC 2.7.8.-
   2 Phosphatidylglycerol (dihexadecanoyl, n-C16:0) <-> cardiolipin (tetrahexadecanoyl, n-C16:0) + Glycerol  (cytosol)
   Genes: SAG0118_RS0109745
   MetaNetX MNXR80553

19. stearoyl-cardiolipin synthase, EC 2.7.8.-
   2 Phosphatidylglycerol (dioctadecanoyl, n-C18:0) <-> cardiolipin (tetraoctadecanoyl, n-C18:0) + Glycerol  (cytosol)
   Genes: SAG0118_RS0109745
   MetaNetX MNXR80555

20. anteisopentadecanoyl-cardiolipin synthase, EC 2.7.8.-
   2 Phosphatidylglycerol (12-methyl-tetradecanoyl, anteiso-C15) <-> cardiolipin (12-methyl-tetradecanoyl, anteiso-C15) + Glycerol  (cytosol)
   Genes: SAG0118_RS0109745
   MetaNetX MNXR80560

21. anteisoheptadecanoyl-cardiolipin synthase, EC 2.7.8.-
   2 Phosphatidylglycerol (14-methyl-hexadecanoyl, anteiso-C17) <-> cardiolipin (14-methyl-hexadecanoyl, anteiso-C17) + Glycerol  (cytosol)
   Genes: SAG0118_RS0109745
   MetaNetX MNXR80557

22. isotetradecanoyl-cardiolipin synthase, EC 2.7.8.-
   2 Phosphatidylglycerol (12-methyltridecanoyl, iso-C14) <-> cardiolipin (12-methyl-tridecanoyl, iso-C14) + Glycerol  (cytosol)
   Genes: SAG0118_RS0109745
   MetaNetX MNXR80558

23. isopentadecanoyl-cardiolipin synthase, EC 2.7.8.-
   2 Phosphatidylglycerol (13-methyltetradecanoyl, iso-C15) <-> cardiolipin (13-methyl-tetradecanoyl, iso-C15) + Glycerol  (cytosol)
   Genes: SAG0118_RS0109745
   MetaNetX MNXR80559

24. isohexadecanoyl-cardiolipin synthase, EC 2.7.8.-
   2 Phosphatidylglycerol (14-methylpentadecanoyl, iso-C16) <-> cardiolipin (14-methyl-pentadecanoyl, iso-C16) + Glycerol  (cytosol)
   Genes: SAG0118_RS0109745
   MetaNetX MNXR80561

25. isoheptadecanoyl-cardiolipin synthase, EC 2.7.8.-
   2 Phosphatidylglycerol (15-methyl-hexadecanoyl, iso-C17) <-> cardiolipin (15-methyl-hexadecanoyl, iso-C17) + Glycerol  (cytosol)
   Genes: SAG0118_RS0109745
   MetaNetX MNXR80556

26. Glycerol dehydrogenase, EC 1.1.1.6
   Glycerol + NAD+ -> glycerone + H+ + NADH  (cytosol)
   Genes: (SAG0118_RS0110735 or QOR44_RS09470 [WP_000210838.1] or SAG0118_RS0102255 or QOR44_RS01865 [WP_000862118.1]) or (QOR44_RS01865 [WP_000862118.1] or SAG0118_RS0110735 or QOR44_RS09470 [WP_000210838.1] or SAG0118_RS0102255)
   MetaNetX MNXR69172

27. Glycerol Kinase, EC 2.7.1.30
   ATP + Glycerol -> ADP + Glycerol 3-phosphate + H+  (cytosol)
   Genes: glpK [WP_000093527.1] or SAG0118_RS0110445
   Rhea 21647; KEGG R00847; MetaNetX MNXR100348

28. glycerol-3-phosphate acyltransferase (C12:0), EC 2.3.1.15
   Dodecanoyl-ACP (n-C12:0ACP) + Glycerol 3-phosphate -> 1-acyl-sn-glycerol 3-phosphate(2-) + acyl carrier protein  (cytosol)
   Genes: WP_001877125.1 or (SAG0118_RS0104910 and SAG0118_RS0109230)
   MetaNetX MNXR55513

29. 1-tetradecanoyl-sn-glycerol 3-phosphate O-acyltransferase (n-C12:0), EC 2.3.1.51
   1-acyl-sn-glycerol 3-phosphate(2-) + Dodecanoyl-ACP (n-C12:0ACP) -> acyl carrier protein + 1,2-didodecanoyl-sn-glycerol 3-phosphate  (cytosol)
   Genes: SAG0118_RS0105745
   MetaNetX MNXR68311

30. CDP-diacylglycerol synthetase (n-C12:0), EC 2.7.7.41
   CTP + H+ + 1,2-didodecanoyl-sn-glycerol 3-phosphate -> CDP-1,2-didodecanoylglycerol + Diphosphate  (cytosol)
   Genes: WP_000664688.1 or SAG0118_RS0106820
   MetaNetX MNXR68647

31. Phosphatidylglycerol synthase (n-C12:0), EC 2.7.8.5
   CDP-1,2-didodecanoylglycerol + Glycerol 3-phosphate -> CMP + H+ + Phosphatidylglycerophosphate (didodecanoyl, n-C12:0)  (cytosol)
   Genes: WP_000239225.1 or SAG0118_RS0103440 or SAG0118_RS0107910
   MetaNetX MNXR69692

32. phosphatidylglycerol phosphate phosphatase (n-C14:0), EC 3.1.3.27
   H2O + Phosphatidylglycerophosphate (didodecanoyl, n-C12:0) -> Phosphatidylglycerol (didodecanoyl, n-C12:0) + phosphate  (cytosol)
   Genes: SAG0118_RS0102945
   MetaNetX MNXR69680

33. glycerol-3-phosphate acyltransferase (C14:0), EC 2.3.1.15
   Glycerol 3-phosphate + Myristoyl-ACP (n-C14:0ACP) -> 1-tetradecanoyl-sn-glycerol 3-phosphate + acyl carrier protein  (cytosol)
   Genes: WP_001877125.1 or (SAG0118_RS0104910 and SAG0118_RS0109230)
   MetaNetX MNXR69065

34. 1-tetradecanoyl-sn-glycerol 3-phosphate O-acyltransferase (n-C14:0), EC 2.3.1.51
   1-tetradecanoyl-sn-glycerol 3-phosphate + Myristoyl-ACP (n-C14:0ACP) -> acyl carrier protein + 1,2-ditetradecanoyl-sn-glycerol 3-phosphate  (cytosol)
   Genes: SAG0118_RS0105745
   MetaNetX MNXR81582

35. glycerol-3-phosphate acyltransferase (C14:1), EC 2.3.1.15
   Glycerol 3-phosphate + cis-tetradec-7-enoyl-[acyl-carrier protein] (n-C14:1) -> 1-tetradec-7-enoyl-sn-glycerol 3-phosphate + acyl carrier protein  (cytosol)
   Genes: WP_001877125.1 or (SAG0118_RS0109230 and SAG0118_RS0104910)
   MetaNetX MNXR69066

36. 1-tetradec-7-enoyl-sn-glycerol 3-phosphate O-acyltransferase (n-C14:1), EC 2.3.1.51
   1-tetradec-7-enoyl-sn-glycerol 3-phosphate + cis-tetradec-7-enoyl-[acyl-carrier protein] (n-C14:1) -> acyl carrier protein + 1,2-ditetradec-7-enoyl-sn-glycerol 3-phosphate  (cytosol)
   Genes: SAG0118_RS0105745
   MetaNetX MNXR68313

37. CDP-diacylglycerol synthetase (n-C14:1), EC 2.7.7.41
   CTP + H+ + 1,2-ditetradec-7-enoyl-sn-glycerol 3-phosphate -> CDP-1,2-ditetradec-7-enoylglycerol + Diphosphate  (cytosol)
   Genes: SAG0118_RS0106820 or WP_000664688.1
   MetaNetX MNXR68649

38. Phosphatidylglycerol synthase (n-C14:1), EC 2.7.8.5
   CDP-1,2-ditetradec-7-enoylglycerol + Glycerol 3-phosphate -> CMP + H+ + Phosphatidylglycerophosphate (ditetradec-7-enoyl, n-C14:1)  (cytosol)
   Genes: WP_000239225.1 or SAG0118_RS0107910 or SAG0118_RS0103440
   MetaNetX MNXR69694

39. phosphatidylglycerol phosphate phosphatase (n-C14:1), EC 3.1.3.27
   H2O + Phosphatidylglycerophosphate (ditetradec-7-enoyl, n-C14:1) -> Phosphatidylglycerol (ditetradec-7-enoyl, n-C14:1) + phosphate  (cytosol)
   Genes: SAG0118_RS0102945
   MetaNetX MNXR94244

40. glycerol-3-phosphate acyltransferase (C16:0), EC 2.3.1.15
   Glycerol 3-phosphate + Palmitoyl-ACP (n-C16:0ACP) -> 1-hexadecanoyl-sn-glycerol 3-phosphate + acyl carrier protein  (cytosol)
   Genes: WP_001877125.1 or (SAG0118_RS0109230 and SAG0118_RS0104910)
   MetaNetX MNXR69067

41. palmitoyl-1-acylglycerol-3-phosphate O-acyltransferase, EC 2.3.1.51
   1-hexadecanoyl-sn-glycerol 3-phosphate + Palmitoyl-CoA (n-C16:0CoA) -> CoA + 1,2-dihexadecanoyl-sn-glycerol 3-phosphate  (cytosol)
   Genes: SAG0118_RS0105745
   MetaNetX MNXR94332

42. CDP-diacylglycerol synthetase (n-C16:0), EC 2.7.7.41
   CTP + H+ + 1,2-dihexadecanoyl-sn-glycerol 3-phosphate -> CDP-1,2-dihexadecanoylglycerol + Diphosphate  (cytosol)
   Genes: SAG0118_RS0106820 or WP_000664688.1
   MetaNetX MNXR82153

43. Phosphatidylglycerol synthase (n-C16:0), EC 2.7.8.5
   CDP-1,2-dihexadecanoylglycerol + Glycerol 3-phosphate -> CMP + H+ + Phosphatidylglycerophosphate (dihexadecanoyl, n-C16:0)  (cytosol)
   Genes: WP_000239225.1 or SAG0118_RS0103440 or SAG0118_RS0107910
   MetaNetX MNXR69695

44. phosphatidylglycerol phosphate phosphatase (n-C16:0), EC 3.1.3.27
   H2O + Phosphatidylglycerophosphate (dihexadecanoyl, n-C16:0) -> Phosphatidylglycerol (dihexadecanoyl, n-C16:0) + phosphate  (cytosol)
   Genes: SAG0118_RS0102945
   MetaNetX MNXR69683

45. 1-hexadecanoyl-sn-glycerol 3-phosphate O-acyltransferase (n-C16:0), EC 2.3.1.51
   1-hexadecanoyl-sn-glycerol 3-phosphate + Palmitoyl-ACP (n-C16:0ACP) -> acyl carrier protein + 1,2-dihexadecanoyl-sn-glycerol 3-phosphate  (cytosol)
   Genes: SAG0118_RS0105745
   MetaNetX MNXR81583

46. glycerol-3-phosphate acyltransferase (C16:1), EC 2.3.1.15
   Glycerol 3-phosphate + cis-hexadec-9-enoyl-[acyl-carrier protein] (n-C16:1) -> 1-hexadec-9-enoyl-sn-glycerol 3-phosphate + acyl carrier protein  (cytosol)
   Genes: WP_001877125.1 or (SAG0118_RS0109230 and SAG0118_RS0104910)
   MetaNetX MNXR82925

47. 1-hexadec-7-enoyl-sn-glycerol 3-phosphate O-acyltransferase (n-C16:1), EC 2.3.1.51
   1-hexadec-9-enoyl-sn-glycerol 3-phosphate + cis-hexadec-9-enoyl-[acyl-carrier protein] (n-C16:1) -> acyl carrier protein + 1,2-dihexadec-9-enoyl-sn-glycerol 3-phosphate  (cytosol)
   Genes: SAG0118_RS0105745
   MetaNetX MNXR81585

48. CDP-diacylglycerol synthetase (n-C16:1), EC 2.7.7.41
   CTP + H+ + 1,2-dihexadec-9-enoyl-sn-glycerol 3-phosphate -> CDP-1,2-dihexadec-9-enoylglycerol + Diphosphate  (cytosol)
   Genes: SAG0118_RS0106820 or WP_000664688.1
   MetaNetX MNXR68652

49. Phosphatidylglycerol synthase (n-C16:1), EC 2.7.8.5
   CDP-1,2-dihexadec-9-enoylglycerol + Glycerol 3-phosphate -> CMP + H+ + Phosphatidylglycerophosphate (dihexadec-9-enoyl, n-C16:1)  (cytosol)
   Genes: SAG0118_RS0107910 or SAG0118_RS0103440 or WP_000239225.1
   MetaNetX MNXR69697

50. phosphatidylglycerol phosphate phosphatase (n-C16:1), EC 3.1.3.27
   H2O + Phosphatidylglycerophosphate (dihexadec-9-enoyl, n-C16:1) -> Phosphatidylglycerol (dihexadec-9-enoyl, n-C16:1) + phosphate  (cytosol)
   Genes: SAG0118_RS0102945
   MetaNetX MNXR69685

51. glycerol-3-phosphate acyltransferase (C18:0), EC 2.3.1.15
   Glycerol 3-phosphate + Octadecanoyl-ACP (n-C18:0ACP) -> 1-octadecanoyl-sn-glycerol 3-phosphate + acyl carrier protein  (cytosol)
   Genes: WP_001877125.1 or (SAG0118_RS0104910 and SAG0118_RS0109230)
   MetaNetX MNXR82926

52. stearoyl-1-acylglycerol-3-phosphate O-acyltransferase, EC 2.3.1.51
   1-octadecanoyl-sn-glycerol 3-phosphate + Stearoyl-CoA (n-C18:0CoA) -> CoA + 1,2-dioctadecanoyl-sn-glycerol 3-phosphate  (cytosol)
   Genes: SAG0118_RS0105745
   MetaNetX MNXR94334

53. CDP-diacylglycerol synthetase (n-C18:0), EC 2.7.7.41
   CTP + H+ + 1,2-dioctadecanoyl-sn-glycerol 3-phosphate -> CDP-1,2-dioctadecanoylglycerol + Diphosphate  (cytosol)
   Genes: WP_000664688.1 or SAG0118_RS0106820
   MetaNetX MNXR82154

54. Phosphatidylglycerol synthase (n-C18:0), EC 2.7.8.5
   CDP-1,2-dioctadecanoylglycerol + Glycerol 3-phosphate -> CMP + H+ + Phosphatidylglycerophosphate (dioctadecanoyl, n-C18:0)  (cytosol)
   Genes: SAG0118_RS0103440 or SAG0118_RS0107910 or WP_000239225.1
   MetaNetX MNXR69698

55. phosphatidylglycerol phosphate phosphatase (n-C18:0), EC 3.1.3.27
   H2O + Phosphatidylglycerophosphate (dioctadecanoyl, n-C18:0) -> Phosphatidylglycerol (dioctadecanoyl, n-C18:0) + phosphate  (cytosol)
   Genes: SAG0118_RS0102945
   MetaNetX MNXR69686

56. Phosphatidylserine syntase (n-C18:0), EC 2.7.8.8
   CDP-1,2-dioctadecanoylglycerol + L-serine -> CMP + H+ + phosphatidylserine (dioctadecanoyl, n-C18:0)  (cytosol)
   MetaNetX MNXR69817

57. Phosphatidylserine decarboxylase (n-C18:0), EC 4.1.1.65
   H+ + phosphatidylserine (dioctadecanoyl, n-C18:0) -> CO2 + phosphatidylethanolamine (dioctadecanoyl, n-C18:0)  (cytosol)
   MetaNetX MNXR69806

58. Phosphatidate phosphatase (n-C18:0), EC 3.1.3.4
   H2O + 1,2-dioctadecanoyl-sn-glycerol 3-phosphate -> 1,2-Diacyl-sn-glycerol (dioctadecanoyl, n-C18:0) + phosphate  (cytosol)
   MetaNetX MNXR94236

59. diacylglycerol kinase (n-C18:0), EC 2.7.1.107
   1,2-Diacyl-sn-glycerol (dioctadecanoyl, n-C18:0) + ATP -> ADP + H+ + 1,2-dioctadecanoyl-sn-glycerol 3-phosphate  (cytosol)
   Genes: WP_017645083.1 or SAG0118_RS0108085 or WP_000833762.1 or WP_000744293.1
   MetaNetX MNXR94183

60. 1-octadecanoyl-sn-glycerol 3-phosphate O-acyltransferase (n-C18:0), EC 2.3.1.51
   1-octadecanoyl-sn-glycerol 3-phosphate + Octadecanoyl-ACP (n-C18:0ACP) -> acyl carrier protein + 1,2-dioctadecanoyl-sn-glycerol 3-phosphate  (cytosol)
   Genes: SAG0118_RS0105745
   MetaNetX MNXR81586

61. glycerol-3-phosphate acyltransferase (C18:1), EC 2.3.1.15
   Glycerol 3-phosphate + cis-octadec-11-enoyl-[acyl-carrier protein] (n-C18:1) -> 1-octadec-11-enoyl-sn-glycerol 3-phosphate + acyl carrier protein  (cytosol)
   Genes: WP_001877125.1 or (SAG0118_RS0104910 and SAG0118_RS0109230)
   MetaNetX MNXR82928

62. 1-octadec-7-enoyl-sn-glycerol 3-phosphate O-acyltransferase (n-C18:1), EC 2.3.1.51
   1-octadec-11-enoyl-sn-glycerol 3-phosphate + cis-octadec-11-enoyl-[acyl-carrier protein] (n-C18:1) -> acyl carrier protein + 1,2-dioctadec-11-enoyl-sn-glycerol 3-phosphate  (cytosol)
   Genes: SAG0118_RS0105745
   MetaNetX MNXR81588

63. CDP-diacylglycerol synthetase (n-C18:1), EC 2.7.7.41
   CTP + H+ + 1,2-dioctadec-11-enoyl-sn-glycerol 3-phosphate -> CDP-1,2-dioctadec-11-enoylglycerol + Diphosphate  (cytosol)
   Genes: SAG0118_RS0106820 or WP_000664688.1
   MetaNetX MNXR68654

64. Phosphatidylglycerol synthase (n-C18:1), EC 2.7.8.5
   CDP-1,2-dioctadec-11-enoylglycerol + Glycerol 3-phosphate -> CMP + H+ + Phosphatidylglycerophosphate (dioctadec-11-enoyl, n-C18:1)  (cytosol)
   Genes: WP_000239225.1 or SAG0118_RS0103440 or SAG0118_RS0107910
   MetaNetX MNXR69699

65. phosphatidylglycerol phosphate phosphatase (n-C18:1), EC 3.1.3.27
   H2O + Phosphatidylglycerophosphate (dioctadec-11-enoyl, n-C18:1) -> Phosphatidylglycerol (dioctadec-11-enoyl, n-C18:1) + phosphate  (cytosol)
   Genes: SAG0118_RS0102945
   MetaNetX MNXR69687

66. anteisopentadecanoyl-glycerol-3-phosphate O-acyltransferase, EC 2.3.1.15
   fa4coa,Anteiso-C15:0 CoA Anteisopentadecanoyl-CoA + Glycerol 3-phosphate + H+ -> 1-anteisopentadecanoyl-sn-glycerol 3-phosphate (12-methyl-tetradecanoyl, anteiso-C15) + CoA  (cytosol)
   Genes: WP_001877125.1 or (SAG0118_RS0104910 and SAG0118_RS0109230)
   MetaNetX MNXR28666

67. anteisopentadecanoyl-1-acylglycerol-3-phosphate O-acyltransferase, EC 2.3.1.51
   1-anteisopentadecanoyl-sn-glycerol 3-phosphate (12-methyl-tetradecanoyl, anteiso-C15) + fa4coa,Anteiso-C15:0 CoA Anteisopentadecanoyl-CoA -> CoA + H+ + 1,2-dianteisopentadecanoyl-sn-glycerol 3-phosphate (12-methyl-tetradecanoyl, anteiso-C15)  (cytosol)
   Genes: SAG0118_RS0105745
   MetaNetX MNXR28675

68. anteisopentadecanoyl-phosphatidate cytidylyltransferase, EC 2.7.7.41
   CTP + H+ + 1,2-dianteisopentadecanoyl-sn-glycerol 3-phosphate (12-methyl-tetradecanoyl, anteiso-C15) -> CDP-1,2-dianteisopentadecanoylglycerol (12-methyl-tetradecanoyl, anteiso-C15) + Diphosphate  (cytosol)
   Genes: WP_000664688.1 or SAG0118_RS0106820
   MetaNetX MNXR80505

69. anteisopentadecanoyl-CDPdiacylglycerolsn-glycerol-3-phosphate 3-phosphatidyltransferase, EC 2.7.8.5
   CDP-1,2-dianteisopentadecanoylglycerol (12-methyl-tetradecanoyl, anteiso-C15) + Glycerol 3-phosphate -> CMP + H+ + Phosphatidylglycerophosphate (12-methyl-tetradecanoyl, anteiso-C15)  (cytosol)
   Genes: WP_000239225.1 or SAG0118_RS0107910 or SAG0118_RS0103440
   MetaNetX MNXR28720

70. anteisopentadecanoyl-Phosphatidylglycerophosphate phosphohydrolase, EC 3.1.3.27
   H2O + Phosphatidylglycerophosphate (12-methyl-tetradecanoyl, anteiso-C15) -> Phosphatidylglycerol (12-methyl-tetradecanoyl, anteiso-C15) + phosphate  (cytosol)
   Genes: SAG0118_RS0102945
   MetaNetX MNXR28726

71. anteisoheptadecanoyl-glycerol-3-phosphate O-acyltransferase, EC 2.3.1.15
   fa12coa,Anteiso-C17:0 CoA Anteisoheptadecanoyl-CoA + Glycerol 3-phosphate -> 1-anteisoheptadecanoyl-sn-glycerol 3-phosphate (14-methyl-hexadecanoyl, anteiso-C17) + CoA  (cytosol)
   Genes: WP_001877125.1 or (SAG0118_RS0109230 and SAG0118_RS0104910)
   MetaNetX MNXR28663

72. anteisoheptadecanoyl-1-acylglycerol-3-phosphate O-acyltransferase, EC 2.3.1.51
   1-anteisoheptadecanoyl-sn-glycerol 3-phosphate (14-methyl-hexadecanoyl, anteiso-C17) + fa12coa,Anteiso-C17:0 CoA Anteisoheptadecanoyl-CoA -> CoA + 1,2-dianteisoheptadecanoyl-sn-glycerol 3-phosphate (14-methyl-hexadecanoyl, anteiso-C17)  (cytosol)
   Genes: SAG0118_RS0105745
   MetaNetX MNXR28671

73. anteisoheptadecanoyl-phosphatidate cytidylyltransferase, EC 2.7.7.41
   CTP + H+ + 1,2-dianteisoheptadecanoyl-sn-glycerol 3-phosphate (14-methyl-hexadecanoyl, anteiso-C17) -> CDP-1,2-dianteisoheptadecanoylglycerol (14-methyl-hexadecanoyl, anteiso-C17) + Diphosphate  (cytosol)
   Genes: SAG0118_RS0106820 or WP_000664688.1
   MetaNetX MNXR80502

74. anteisoheptadecanoyl-CDPdiacylglycerolsn-glycerol-3-phosphate 3-phosphatidyltransferase, EC 2.7.8.5
   CDP-1,2-dianteisoheptadecanoylglycerol (14-methyl-hexadecanoyl, anteiso-C17) + Glycerol 3-phosphate -> CMP + H+ + Phosphatidylglycerophosphate (14-methyl-hexadecanoyl, anteiso-C17)  (cytosol)
   Genes: SAG0118_RS0107910 or SAG0118_RS0103440 or WP_000239225.1
   MetaNetX MNXR28717

75. anteisoheptadecanoyl-Phosphatidylglycerophosphate phosphohydrolase, EC 3.1.3.27
   H2O + Phosphatidylglycerophosphate (14-methyl-hexadecanoyl, anteiso-C17) -> Phosphatidylglycerol (14-methyl-hexadecanoyl, anteiso-C17) + phosphate  (cytosol)
   Genes: SAG0118_RS0102945
   MetaNetX MNXR28723

76. anteisoheptadecanoyl-CDPdiacylglycerol-serine O-phosphatidyltransferase, EC 2.7.8.8
   CDP-1,2-dianteisoheptadecanoylglycerol (14-methyl-hexadecanoyl, anteiso-C17) + L-serine -> CMP + H+ + Phosphatidylserine (14-methyl-hexadecanoyl, anteiso-C17)  (cytosol)
   MetaNetX MNXR28684

77. anteisoheptadecanoyl-phosphatidylserine decarboxylase, EC 4.1.1.65
   H+ + Phosphatidylserine (14-methyl-hexadecanoyl, anteiso-C17) -> CO2 + Phosphatidylethanolamine (14-methyl-hexadecanoyl, anteiso-C17)  (cytosol)
   MetaNetX MNXR28690

78. anteisoheptadecanoyl-phosphatidic acid phosphatase, EC 3.1.3.4
   H2O + 1,2-dianteisoheptadecanoyl-sn-glycerol 3-phosphate (14-methyl-hexadecanoyl, anteiso-C17) -> 1,2-Dianteisoheptadecanoyl-sn-glycerol + phosphate  (cytosol)
   MetaNetX MNXR28696

79. anteisoheptadecanoyl-UDP-glucosyltransferase (monoglucosyl)
   1,2-Dianteisoheptadecanoyl-sn-glycerol + UDPglucose <-> H+ + Monoglucosyl-1,2 dianteisoheptadecanoylglycerol + UDP  (cytosol)
   MetaNetX MNXR80529

80. anteisoheptadecanoyl-UDP-glucosyltransferase (diglucosyl)
   Monoglucosyl-1,2 dianteisoheptadecanoylglycerol + UDPglucose <-> Diglucosyl-1,2 dianteisoheptadecanoylglycerol + H+ + UDP  (cytosol)
   MetaNetX MNXR80520

81. anteisoheptadecanoyl-Diacylglycerol kinase, EC 2.7.1.107
   1,2-Dianteisoheptadecanoyl-sn-glycerol + ATP -> ADP + H+ + 1,2-dianteisoheptadecanoyl-sn-glycerol 3-phosphate (14-methyl-hexadecanoyl, anteiso-C17)  (cytosol)
   Genes: SAG0118_RS0108085 or WP_017645083.1 or WP_000744293.1 or WP_000833762.1
   MetaNetX MNXR28711

82. isotetradecanoyl-glycerol-3-phosphate O-acyltransferase, EC 2.3.1.15
   Glycerol 3-phosphate + H+ + fa1coa,Iso-C14:0 CoA Isotetradecanoyl-CoA -> 1-isotetradecanoyl-sn-glycerol 3-phosphate (12-methyl-tridecanoyl, iso-C14) + CoA  (cytosol)
   Genes: WP_001877125.1 or (SAG0118_RS0104910 and SAG0118_RS0109230)
   MetaNetX MNXR28664

83. isotetradecanoyl-1-acylglycerol-3-phosphate O-acyltransferase, EC 2.3.1.51
   1-isotetradecanoyl-sn-glycerol 3-phosphate (12-methyl-tridecanoyl, iso-C14) + fa1coa,Iso-C14:0 CoA Isotetradecanoyl-CoA -> CoA + H+ + 1,2-diisotetradecanoyl-sn-glycerol 3-phosphate (12-methyl-tridecanoyl, iso-C14)  (cytosol)
   Genes: SAG0118_RS0105745
   MetaNetX MNXR28673

84. isotetradecanoyl-phosphatidate cytidylyltransferase, EC 2.7.7.41
   CTP + H+ + 1,2-diisotetradecanoyl-sn-glycerol 3-phosphate (12-methyl-tridecanoyl, iso-C14) -> CDP-1,2-diisotetradecanoylglycerol (12-methyl-tridecanoyl, iso-C14) + Diphosphate  (cytosol)
   Genes: WP_000664688.1 or SAG0118_RS0106820
   MetaNetX MNXR80503

85. isotetradecanoyl-CDPdiacylglycerolsn-glycerol-3-phosphate 3-phosphatidyltransferase, EC 2.7.8.5
   CDP-1,2-diisotetradecanoylglycerol (12-methyl-tridecanoyl, iso-C14) + Glycerol 3-phosphate -> CMP + H+ + Phosphatidylglycerophosphate (12-methyltridecanoyl, iso-C14)  (cytosol)
   Genes: SAG0118_RS0103440 or SAG0118_RS0107910 or WP_000239225.1
   MetaNetX MNXR28718

86. isotetradecanoyl-Phosphatidylglycerophosphate phosphohydrolase, EC 3.1.3.27
   H2O + Phosphatidylglycerophosphate (12-methyltridecanoyl, iso-C14) -> Phosphatidylglycerol (12-methyltridecanoyl, iso-C14) + phosphate  (cytosol)
   Genes: SAG0118_RS0102945
   MetaNetX MNXR28724

87. isopentadecanoyl-glycerol-3-phosphate O-acyltransferase, EC 2.3.1.15
   Glycerol 3-phosphate + H+ + fa3coa,Iso-C15:0 CoA Isopentadecanoyl-CoA -> 1-isopentadecanoyl-sn-glycerol 3-phosphate (13-methyl-tetradecanoyl, iso-C15) + CoA  (cytosol)
   Genes: WP_001877125.1 or (SAG0118_RS0104910 and SAG0118_RS0109230)
   MetaNetX MNXR28665

88. isopentadecanoyl-1-acylglycerol-3-phosphate O-acyltransferase, EC 2.3.1.51
   1-isopentadecanoyl-sn-glycerol 3-phosphate (13-methyl-tetradecanoyl, iso-C15) + fa3coa,Iso-C15:0 CoA Isopentadecanoyl-CoA -> CoA + H+ + 1,2-diisopentadecanoyl-sn-glycerol 3-phosphate (13-methyl-tetradecanoyl, iso-C15)  (cytosol)
   Genes: SAG0118_RS0105745
   MetaNetX MNXR28674

89. isopentadecanoyl-phosphatidate cytidylyltransferase, EC 2.7.7.41
   CTP + H+ + 1,2-diisopentadecanoyl-sn-glycerol 3-phosphate (13-methyl-tetradecanoyl, iso-C15) -> CDP-1,2-diisopentadecanoylglycerol (13-methyl-tetradecanoyl, iso-C15) + Diphosphate  (cytosol)
   Genes: SAG0118_RS0106820 or WP_000664688.1
   MetaNetX MNXR80504

90. isopentadecanoyl-CDPdiacylglycerolsn-glycerol-3-phosphate 3-phosphatidyltransferase, EC 2.7.8.5
   CDP-1,2-diisopentadecanoylglycerol (13-methyl-tetradecanoyl, iso-C15) + Glycerol 3-phosphate -> CMP + H+ + Phosphatidylglycerophosphate (13-methyltetradecanoyl, iso-C15)  (cytosol)
   Genes: WP_000239225.1 or SAG0118_RS0103440 or SAG0118_RS0107910
   MetaNetX MNXR28719

91. isopentadecanoyl-Phosphatidylglycerophosphate phosphohydrolase, EC 3.1.3.27
   H2O + Phosphatidylglycerophosphate (13-methyltetradecanoyl, iso-C15) -> Phosphatidylglycerol (13-methyltetradecanoyl, iso-C15) + phosphate  (cytosol)
   Genes: SAG0118_RS0102945
   MetaNetX MNXR28725

92. isohexadecanoyl-glycerol-3-phosphate O-acyltransferase, EC 2.3.1.15
   Glycerol 3-phosphate + H+ + fa6coa,Iso-C16:0 CoA Isohexadecanoyl-CoA -> 1-isohexadecanoyl-sn-glycerol 3-phosphate (14-methyl-pentadecanoyl, iso-C16) + CoA  (cytosol)
   Genes: WP_001877125.1 or (SAG0118_RS0104910 and SAG0118_RS0109230)
   MetaNetX MNXR28667

93. isohexadecanoyl-1-acylglycerol-3-phosphate O-acyltransferase, EC 2.3.1.51
   1-isohexadecanoyl-sn-glycerol 3-phosphate (14-methyl-pentadecanoyl, iso-C16) + fa6coa,Iso-C16:0 CoA Isohexadecanoyl-CoA -> CoA + H+ + 1,2-diisohexadecanoyl-sn-glycerol 3-phosphate (14-methyl-pentadecanoyl, iso-C16)  (cytosol)
   Genes: SAG0118_RS0105745
   MetaNetX MNXR28676

94. isohexadecanoyl-phosphatidate cytidylyltransferase, EC 2.7.7.41
   CTP + H+ + 1,2-diisohexadecanoyl-sn-glycerol 3-phosphate (14-methyl-pentadecanoyl, iso-C16) -> CDP-1,2-diisohexadecanoylglycerol (14-methyl-pentadecanoyl, iso-C16) + Diphosphate  (cytosol)
   Genes: SAG0118_RS0106820 or WP_000664688.1
   MetaNetX MNXR80506

95. isohexadecanoyl-CDPdiacylglycerolsn-glycerol-3-phosphate 3-phosphatidyltransferase, EC 2.7.8.5
   CDP-1,2-diisohexadecanoylglycerol (14-methyl-pentadecanoyl, iso-C16) + Glycerol 3-phosphate -> CMP + H+ + Phosphatidylglycerophosphate (14-methylpentadecanoyl, iso-C16)  (cytosol)
   Genes: SAG0118_RS0107910 or SAG0118_RS0103440 or WP_000239225.1
   MetaNetX MNXR28721

96. isohexadecanoyl-Phosphatidylglycerophosphate phosphohydrolase, EC 3.1.3.27
   H2O + Phosphatidylglycerophosphate (14-methylpentadecanoyl, iso-C16) -> Phosphatidylglycerol (14-methylpentadecanoyl, iso-C16) + phosphate  (cytosol)
   Genes: SAG0118_RS0102945
   MetaNetX MNXR28727

97. isoheptadecanoyl-glycerol-3-phosphate O-acyltransferase, EC 2.3.1.15
   Glycerol 3-phosphate + fa11coa, Iso-C17:0 CoA Isoheptadecanoyl-CoA -> 1-isoheptadecanoyl-sn-glycerol 3-phosphate (15-methyl-hexadecanoyl, iso-C17) + CoA  (cytosol)
   Genes: WP_001877125.1 or (SAG0118_RS0104910 and SAG0118_RS0109230)
   MetaNetX MNXR28662

98. isoheptadecanoyl-1-acylglycerol-3-phosphate O-acyltransferase, EC 2.3.1.51
   1-isoheptadecanoyl-sn-glycerol 3-phosphate (15-methyl-hexadecanoyl, iso-C17) + fa11coa, Iso-C17:0 CoA Isoheptadecanoyl-CoA -> CoA + 1,2-diisoheptadecanoyl-sn-glycerol 3-phosphate (15-methyl-hexadecanoyl, iso-C17)  (cytosol)
   Genes: SAG0118_RS0105745
   MetaNetX MNXR28672

99. isoheptadecanoyl-phosphatidate cytidylyltransferase, EC 2.7.7.41
   CTP + H+ + 1,2-diisoheptadecanoyl-sn-glycerol 3-phosphate (15-methyl-hexadecanoyl, iso-C17) -> CDP-1,2-diisoheptadecanoylglycerol (15-methyl-hexadecanoyl, iso-C17) + Diphosphate  (cytosol)
   Genes: WP_000664688.1 or SAG0118_RS0106820
   MetaNetX MNXR80501

100. isoheptadecanoyl-CDPdiacylglycerolsn-glycerol-3-phosphate 3-phosphatidyltransferase, EC 2.7.8.5
   CDP-1,2-diisoheptadecanoylglycerol (15-methyl-hexadecanoyl, iso-C17) + Glycerol 3-phosphate -> CMP + H+ + Phosphatidylglycerophosphate (15-methyl-hexadecanoyl, iso-C17)  (cytosol)
   Genes: WP_000239225.1 or SAG0118_RS0107910 or SAG0118_RS0103440
   MetaNetX MNXR28716

101. isoheptadecanoyl-Phosphatidylglycerophosphate phosphohydrolase, EC 3.1.3.27
   H2O + Phosphatidylglycerophosphate (15-methyl-hexadecanoyl, iso-C17) -> Phosphatidylglycerol (15-methyl-hexadecanoyl, iso-C17) + phosphate  (cytosol)
   Genes: SAG0118_RS0102945
   MetaNetX MNXR28722

102. isoheptadecanoyl-CDPdiacylglycerol-serine O-phosphatidyltransferase, EC 2.7.8.8
   CDP-1,2-diisoheptadecanoylglycerol (15-methyl-hexadecanoyl, iso-C17) + L-serine -> CMP + H+ + Phosphatidylserine (15-methyl-hexadecanoyl, iso-C17)  (cytosol)
   MetaNetX MNXR28683

103. isoheptadecanoyl-phosphatidylserine decarboxylase, EC 4.1.1.65
   H+ + Phosphatidylserine (15-methyl-hexadecanoyl, iso-C17) -> CO2 + Phosphatidylethanolamine (15-methyl-hexadecanoyl, iso-C17)  (cytosol)
   MetaNetX MNXR28689

104. isoheptadecanoyl-phosphatidic acid phosphatase, EC 3.1.3.4
   H2O + 1,2-diisoheptadecanoyl-sn-glycerol 3-phosphate (15-methyl-hexadecanoyl, iso-C17) -> 1,2-Diisoheptadecanoyl-sn-glycerol + phosphate  (cytosol)
   MetaNetX MNXR28695

105. isoheptadecanoyl-Diacylglycerol kinase, EC 2.7.1.107
   1,2-Diisoheptadecanoyl-sn-glycerol + ATP -> ADP + H+ + 1,2-diisoheptadecanoyl-sn-glycerol 3-phosphate (15-methyl-hexadecanoyl, iso-C17)  (cytosol)
   Genes: WP_000744293.1 or WP_000833762.1 or SAG0118_RS0108085 or WP_017645083.1
   MetaNetX MNXR28710

106. glycerol-3-phosphate cytidylyltransferase, EC 2.7.7.39
   CTP + Glycerol 3-phosphate + H+ -> CDPglycerol + Diphosphate  (cytosol)
   MetaNetX MNXR99874

107. Glycerol-3-Phosphate Dehydrogenase (NAD), EC 1.1.1.94
   Glycerol 3-phosphate + NAD+ <-> Dihydroxyacetone phosphate + H+ + NADH  (cytosol)
   Genes: SAG0118_RS0100045 or SAG0118_RS0100045
   MetaNetX MNXR2438

108. Alkaline Phosphatase, EC 3.1.3.1
   Dihydroxyacetone phosphate + H2O -> glycerone + phosphate  (cytosol)
   Genes: QOR44_RS06790 [WP_000721261.1]
   MetaNetX MNXR662

109. glycerol-3-phosphate dehydrogenase (NADP), EC 1.1.1.94
   Glycerol 3-phosphate + NADP+ -> Dihydroxyacetone phosphate + H+ + NADPH  (cytosol)
   Genes: SAG0118_RS0100045 or SAG0118_RS0100045
   Rhea 11099; KEGG R00844; MetaNetX MNXR99877

110. glycerol 3 phosphate oxidase, EC 1.1.3.21
   Glycerol 3-phosphate + O2 -> Dihydroxyacetone phosphate + Hydrogen peroxide  (cytosol)
   Genes: glpO [WP_000396084.1] or SAG0118_RS0110450
   MetaNetX MNXR14674

111. apolipoprotein N acyl transferase, EC 2.3.1.-
   Acetyl-CoA + H2O + 2,3,4,5-Tetrahydrodipicolinate <-> N Acetyl L 2 amino 6 oxopimelate + CoA  (cytosol)
   Genes: 1154842.3.949.peg
   MetaNetX MNXR7835

112. CTP:D-fructose-6-phosphate 1-phosphotransferase
   CTP + D-Fructose 6-phosphate <-> CDP + D-Fructose 1,6-bisphosphate + H+  (cytosol)
   Genes: SAG0118_RS0106995

113. diacylglycerol kinase (n-C12:0), EC 2.7.1.107
   1,2-Diacyl-sn-glycerol (didodecanoyl, n-C12:0) + ATP -> ADP + H+ + 1,2-didodecanoyl-sn-glycerol 3-phosphate  (cytosol)
   Genes: SAG0118_RS0108085 or WP_017645083.1 or WP_000744293.1 or WP_000833762.1
   MetaNetX MNXR94179

114. diacylglycerol kinase (n-C14:0), EC 2.7.1.107
   1,2-Diacyl-sn-glycerol (ditetradecanoyl, n-C14:0) + ATP -> ADP + H+ + 1,2-ditetradecanoyl-sn-glycerol 3-phosphate  (cytosol)
   Genes: WP_017645083.1 or SAG0118_RS0108085 or WP_000744293.1 or WP_000833762.1
   MetaNetX MNXR94180

115. diacylglycerol kinase (n-C14:1), EC 2.7.1.107
   1,2-Diacyl-sn-glycerol (ditetradec-7-enoyl, n-C14:1) + ATP -> ADP + H+ + 1,2-ditetradec-7-enoyl-sn-glycerol 3-phosphate  (cytosol)
   Genes: WP_000833762.1 or WP_000744293.1 or WP_017645083.1 or SAG0118_RS0108085
   MetaNetX MNXR94181

116. diacylglycerol kinase (n-C16:0), EC 2.7.1.107
   1,2-Diacyl-sn-glycerol (dihexadecanoyl, n-C16:0) + ATP -> ADP + H+ + 1,2-dihexadecanoyl-sn-glycerol 3-phosphate  (cytosol)
   Genes: WP_000833762.1 or WP_000744293.1 or SAG0118_RS0108085 or WP_017645083.1
   MetaNetX MNXR82117

117. diacylglycerol kinase (n-C16:1), EC 2.7.1.107
   1,2-Diacyl-sn-glycerol (dihexadec-9-enoyl, n-C16:1) + ATP -> ADP + H+ + 1,2-dihexadec-9-enoyl-sn-glycerol 3-phosphate  (cytosol)
   Genes: WP_017645083.1 or SAG0118_RS0108085 or WP_000744293.1 or WP_000833762.1
   MetaNetX MNXR94182

118. diacylglycerol kinase (n-C18:1), EC 2.7.1.107
   1,2-Diacyl-sn-glycerol (dioctadec-11-enoyl, n-C18:1) + ATP -> ADP + H+ + 1,2-dioctadec-11-enoyl-sn-glycerol 3-phosphate  (cytosol)
   Genes: SAG0118_RS0108085 or WP_017645083.1 or WP_000833762.1 or WP_000744293.1
   MetaNetX MNXR94184

119. Ethanolamine-Phosphate Cytidylyltransferase, EC 2.7.7.14
   (2-Aminoethyl)phosphonate + CTP + H+ -> CMP-2-aminoethylphosphonate + Diphosphate  (cytosol)
   Genes: SAG0118_RS0108800

120. Glycerophosphodiester Phosphodiesterase (Glycerophosphocholine), EC 3.1.4.2, 3.1.4.46
   sn-Glycero-3-phosphocholine + H2O -> Choline + Glycerol 3-phosphate + H+  (cytosol)
   Genes: SAG0118_RS0100655 or WP_000942622.1
   Rhea 16064; KEGG R01030; MetaNetX MNXR100410

121. Choline dehydrogenase (NADP)
   Choline + NADP+ <-> betaine aldehyde + H+ + NADPH  (cytosol)
   Genes: QOR44_RS07990 [WP_001200719.1] or SAG0118_RS0104740 or SAG0118_RS0104735

122. Choline Kinase, EC 2.7.1.32
   ATP + Choline -> ADP + choline phosphate(1-) + H+  (cytosol)
   Genes: WP_000659719.1 or SAG0118_RS0107230
   Rhea 12840; KEGG R01021; MetaNetX MNXR96702

123. Glycerophosphodiester phosphodiesterase (Glycerophosphoethanolamine), EC 3.1.4.46
   sn-Glycero-3-phosphoethanolamine + H2O -> Ethanolamine + Glycerol 3-phosphate + H+  (cytosol)
   Genes: WP_000942622.1 or SAG0118_RS0100655
   MetaNetX MNXR2803

124. Glycerophosphodiester phosphodiesterase (Glycerophosphoglycerol), EC 3.1.4.46
   Glycerophosphoglycerol + H2O -> Glycerol 3-phosphate + Glycerol + H+  (cytosol)
   Genes: WP_000942622.1 or SAG0118_RS0100655
   MetaNetX MNXR69183

125. anteisopentadecanoyl-Diacylglycerol kinase, EC 2.7.1.107
   1,2-Dianteisopentadecanoyl-sn-glycerol + ATP -> ADP + H+ + 1,2-dianteisopentadecanoyl-sn-glycerol 3-phosphate (12-methyl-tetradecanoyl, anteiso-C15)  (cytosol)
   Genes: WP_000833762.1 or WP_000744293.1 or SAG0118_RS0108085 or WP_017645083.1
   MetaNetX MNXR28714

126. isohexadecanoyl-Diacylglycerol kinase, EC 2.7.1.107
   1,2-Diisohexadecanoyl-sn-glycerol + ATP -> ADP + H+ + 1,2-diisohexadecanoyl-sn-glycerol 3-phosphate (14-methyl-pentadecanoyl, iso-C16)  (cytosol)
   Genes: WP_000744293.1 or WP_000833762.1 or WP_017645083.1 or SAG0118_RS0108085
   MetaNetX MNXR28715

127. isopentadecanoyl-Diacylglycerol kinase, EC 2.7.1.107
   1,2-Diisopentadecanoyl-sn-glycerol + ATP -> ADP + H+ + 1,2-diisopentadecanoyl-sn-glycerol 3-phosphate (13-methyl-tetradecanoyl, iso-C15)  (cytosol)
   Genes: WP_000744293.1 or WP_000833762.1 or WP_017645083.1 or SAG0118_RS0108085
   MetaNetX MNXR28713

128. isotetradecanoyl-Diacylglycerol kinase, EC 2.7.1.107
   1,2-Diisotetradecanoyl-sn-glycerol + ATP -> ADP + H+ + 1,2-diisotetradecanoyl-sn-glycerol 3-phosphate (12-methyl-tridecanoyl, iso-C14)  (cytosol)
   Genes: SAG0118_RS0108085 or WP_017645083.1 or WP_000833762.1 or WP_000744293.1
   MetaNetX MNXR28712

129. Lysolecithin 2,3-acylmutase
   2-Acyl-Sn-Glycero-3-Phosphocholine <-> lysophosphatidylcholine  (cytosol)
   Genes: glmM [WP_000521427.1] or SAG0118_RS0105215

130. CTP:N-methylethanolamine-phosphate cytidylyltransferase
   N-methylethanolaminium phosphate(1-) + CTP + H+ <-> CDP-N-methylethanolamine + Diphosphate  (cytosol)
   Genes: WP_001868335.1 or SAG0118_RS0107695

131. Phosphoethanolamine Cytidyltransferase, EC 2.7.7.14
   CTP + O-phosphonatoethanaminium(1-) + H+ -> CDP-ethanolamine(1-) + Diphosphate  (cytosol)
   Genes: SAG0118_RS0108800
   Rhea 24595; KEGG R02038; MetaNetX MNXR102498

132. Alkyl Acylglycerol Phosphoethanolamine Transferase
   1-alkyl 2-acylglycerol + CDP-ethanolamine(1-) + H+ -> 1-alkyl 2-acylglycerol 3-phosphoethanolamine + CMP + H2O  (cytosol)
   Genes: SAG0118_RS0110520 or mraY [WP_000480020.1]